76856.6 (emmamglass/PATHGENN): Thiamine metabolism
Organism: Fusobacterium nucleatum subsp. nucleatum
7 reactions and 8 genes.
The model file names no subsystems; reactions are grouped by the subsystem or pathway that their identifiers have in BiGG, VMH, KEGG or MetaCyc, so a group may be only a fragment of its pathway.
Identifiers like fnu:FN1208 are KEGG genes, often of other species, which seem to stand in for this genome's matching genes.

reaction | equation | compartment | EC | gene rule | PMID
1-Deoxy-D-Xylulose-5-Phosphate Synthase | Pyruvate + H+ + Glyceraldehyde3-phosphate → 1-deoxy-D-xylulose5-phosphate + CO2 | cytosol | 2.2.1.7 | fnu:FN1208 or fnu:FN1464 | -
Hydroxymethylpyrimidine Kinase (Phosphorylating) | Toxopyrimidine + ATP ⇌ ADP + H+ + 4-Amino-5-phosphomethyl-2-methylpyrimidine | cytosol | 2.7.1.49 | fnu:FN1759 | -
Hydroxymethylpyrimidine Phosphokinase | 4-Amino-5-phosphomethyl-2-methylpyrimidine + ATP ⇌ ADP + 4-Amino-2-methyl-5-diphosphomethylpyrimidine | cytosol | 2.7.4.7 | fnu:FN1759 | -
Tmp-Ppase | 4-Methyl-5--2-phosphoethyl-thiazole + 4-Amino-2-methyl-5-diphosphomethylpyrimidine + H+ ⇌ Thiamine phosphate + PPi | cytosol | 2.5.1.3 | fnu:FN1752 or fnu:FN1758 | -
Rxnqt-4191.D | H2O + Thiamine phosphate → Thiamin + Phosphate + H+ | cytosol | 3.1.3.-, 3.1.3.100, 3.1.3.2 | fnu:FN0679 or psuu:Psuf_007680 | -
Thiamine Pyrophosphokinase | ATP + Thiamin ⇌ AMP + TPP + H+ | cytosol | 2.7.6.2 | fnu:FN0890 | -
Thiamin Diphosphate Phosphohydrolase | TPP + H2O ⇌ Phosphate + H+ + Thiamine phosphate | cytosol | 3.6.1.15 | fnu:FN0679 or psuu:Psuf_007680 | -